Biotin metabolism in Salmonella enterica subsp enterica serovar Enteritidis str 638970 15
Subsystem of AGORA2 Salmonella enterica subsp enterica serovar Enteritidis str 638970 15, a genome-scale metabolic model of Salmonella enterica subsp enterica serovar Enteritidis str 638970 15, version 2.01. It holds 17 reactions and 9 genes.

- L-alanine + H+ + Pimeloyl-CoA <-> 8-Amino-7-oxononanoate + CO2 + CoA in the cytosol. 8-amino-7-oxononanoate synthase (EC 2.3.1.47), no gene assigned. MetaNetX MNXR733.
- 8-Amino-7-oxononanoate + S-Adenosyl-L-methionine <-> S-Adenosyl-4-methylthio-2-oxobutanoate + 7,8-Diaminononanoate in the cytosol. adenosylmethionine-8-amino-7-oxononanoate transaminase (EC 2.6.1.62), encoded by 938147.3.2351.peg. MetaNetX MNXR700.
- ATP + CO2 + 7,8-Diaminononanoate -> ADP + Dethiobiotin + 3 H+ + phosphate in the cytosol. dethiobiotin synthase (EC 6.3.3.3), encoded by 938147.3.1961.peg or 938147.3.2346.peg. MetaNetX MNXR1455.
- S-Adenosyl-L-methionine + Dethiobiotin + Sulfur -> Biotin + 5-Deoxyadenosine + H+ + L-methionine in the cytosol. Biotin synthase (EC 2.8.1.6), encoded by 938147.3.2350.peg. MetaNetX MNXR81823.
- d-biotin d-sulfoxide + H+ + NADH -> Biotin + H2O + NAD+ in the cytosol. Biotin sulfoxide reductase (EC 1.-.-.-), encoded by SEEE7015_RS25530. MetaNetX MNXR26767.
- d-biotin d-sulfoxide + H+ + NADPH -> Biotin + H2O + NADP+ in the cytosol. Biotin sulfoxide reductase (EC 1.-.-.-), encoded by SEEE7015_RS25530. MetaNetX MNXR26768.
- Holocarboxylase (biotin covalent bound to Lys residue of apoC) + ATP + Bicarbonate -> ADP + Carboxybiotin-carboxyl-carrier protein + H+ + phosphate in the cytosol. biotin-carboxyl-carrier-protein:carbon-dioxide ligase (ADP-forming), encoded by SEEE7015_RS41230 and SEEE7015_RS39635 and unknown gene and SEEE7015_RS41225.
- S-Adenosyl-L-methionine + Malonyl-CoA -> S-Adenosyl-L-homocysteine + Malonyl-CoA methyl ester in the cytosol. Malonyl-CoA methyltransferase BioC (EC 2.1.1.197), no gene assigned.
- H+ + Malonyl-[acyl-carrier protein] + Malonyl-CoA methyl ester -> 3-ketoglutaryl-ACP methyl ester + CO2 + CoA in the cytosol. Malonyl-CoA condensation catalyzed by FabH, no gene assigned.
- 3-ketoglutaryl-ACP methyl ester + H+ + NADPH -> 3-hydroxyglutaryl-ACP methyl ester + NADP+ in the cytosol. 3-ketoacyl-ACP-reductase (FabG), no gene assigned.
- 3-hydroxyglutaryl-ACP methyl ester -> Enoylglutaryl-ACP methyl ester + H2O in the cytosol. 3-hydroxyacyl-ACP-dehydratase (FabZ), no gene assigned.
- Enoylglutaryl-ACP methyl ester + H+ + NADPH -> Glutaryl-ACP methyl ester + NADP+ in the cytosol. Enoyl-ACP-reductase (FabI), no gene assigned.
- Glutaryl-ACP methyl ester + H+ + Malonyl-[acyl-carrier protein] -> 3-ketopimeloyl-ACP methyl ester + acyl carrier protein + CO2 in the cytosol. Glutaryl-ACP condensation catalyzed by FabB or FabF, no gene assigned.
- 3-ketopimeloyl-ACP methyl ester + H+ + NADPH -> 3-hydroxypimeloyl-ACP methyl ester + NADP+ in the cytosol. 3-ketoacyl-ACP-reductase (FabG), no gene assigned.
- 3-hydroxypimeloyl-ACP methyl ester -> Enoylpimeloyl-ACP methyl ester + H2O in the cytosol. 3-hydroxyacyl-ACP-dehydratase (FabZ), no gene assigned.
- Enoylpimeloyl-ACP methyl ester + H+ + NADPH -> NADP+ + Pimeloyl-ACP methyl ester in the cytosol. Enoyl-ACP-reductase (FabI), no gene assigned.
- H2O + Pimeloyl-ACP methyl ester -> H+ + methanol + Pimeloyl-ACP in the cytosol. Cleavage of ester from pimeloyl-ACP methyl ester (BioH) (EC 3.1.1.85), encoded by 938147.3.66_4.peg.

Genes: 938147.3.2351.peg, SEEE7015_RS25530, SEEE7015_RS41230, SEEE7015_RS39635, SEEE7015_RS41225, 938147.3.2350.peg, 938147.3.1961.peg, 938147.3.2346.peg, 938147.3.66_4.peg